Vitamin B6 metabolism in Staphylococcus capitis
Subsystem of 29388.0 (lanl/friendlyNets), a genome-scale metabolic model of Staphylococcus capitis. It holds 3 reactions and 3 genes.
The model file names no subsystems; reactions are grouped by the subsystem or pathway that their identifiers have in BiGG, VMH, KEGG or MetaCyc, so a group may be only a fragment of its pathway.

- Pyridoxal + ATP → Pyridoxal phosphate + ADP + H+ in the cytosol. ATP:pyridoxal 5'-phosphotransferase (EC 2.7.1.35), encoded by WP_002452511.1.
- PM + ATP → Pyridoxamine phosphate + ADP + H+ in the cytosol. ATP:pyridoxal 5'-phosphotransferase (EC 2.7.1.35), encoded by WP_002452511.1.
- L-Glutamine + Glyceraldehyde3-phosphate + D-Ribulose5-phosphate → 3 H2O + Phosphate + Pyridoxal phosphate + L-Glutamate + H+ in the cytosol. Pyridoxal 5-phosphate synthase, encoded by WP_002452469.1 or WP_002433503.1.